4 hydroxyphenylacetate catabolism in an organism or community that the file does not name
Subsystem of bin_151 (hariszaf/microbetag), a genome-scale metabolic model of an organism or community that the file does not name. It holds 5 reactions and 1 gene.
The model file names no subsystems; reactions are grouped by the subsystem or pathway that their identifiers have in BiGG, VMH, KEGG or MetaCyc, so a group may be only a fragment of its pathway.

- 4-Hydroxyphenylacetate + H+ + NADH + O2 → 3-4-Dihydroxyphenylacetate + H2O + NAD+ in the cytosol. 4 hydroxyphenylacetate 3 monooxygenase nadh (EC 1.14.14.9), no gene assigned. MetaNetX MNXR95019.
- 3-4-Dihydroxyphenylacetate + O2 → 2-Hydroxy-5-carboxymethylmuconate-Semialdehyde + H+ in the cytosol. 3 4 dihydroxyphenylacetate 2 3 dioxygenase (EC 1.13.11.15), no gene assigned. Rhea 15633, 15634; KEGG R03303; MetaNetX MNXR94835.
- 2-Hydroxy-5-carboxymethylmuconate-Semialdehyde + H2O + NAD+ → 5-Carboxymethyl-2-hydroxymuconate + 2 H+ + NADH in the cytosol. 4 carboxy 2 hydroxymuconate 6 semialdehyde dehydrogenase (EC 1.1.1.312, 1.2.1.60), no gene assigned. Rhea 15681, 15682; KEGG R04418; MetaNetX MNXR94997.
- 5-Carboxymethyl-2-hydroxymuconate → 5-Carboxy-2-oxohept-3-enedioate in the cytosol. 5 carboxymethyl 2 hydroxymuconate delta isomerase (EC 5.3.3.10), no gene assigned. KEGG R04379; MetaNetX MNXR142618.
- 5-Carboxy-2-oxohept-3-enedioate + H+ → 2-Hydroxyhepta-2-4-dienedioate + CO2 in the cytosol. 5 carboxy 2 oxohept 3 enedioate decarboxylation, encoded by bin_151_peg_2344. MetaNetX MNXR142617.